UTI89 (AuReMe/MeneVal): pyrimidine deoxyribonucleotides de novo biosynthesis I
Organism: an organism or community that the file does not name
10 reactions and 14 genes.

- H2O + CTP → H+ + phosphate + CDP in the cytosol. HAM1-like protein, encoded by UTI89_C3343.
- CDP + a reduced thioredoxin → dCDP + an oxidized thioredoxin + H2O in the cytosol. ribonucleoside diphosphate reductase 1, encoded by (UTI89_C3036) or (UTI89_C2516) or (UTI89_C3035) or (UTI89_C2515) or (UTI89_C3155).
- dCDP + ATP → dCTP + ADP in the cytosol. nucleoside diphosphate kinase, encoded by UTI89_C2840.
- UDP + a reduced thioredoxin → dUDP + an oxidized thioredoxin + H2O in the cytosol. ribonucleoside diphosphate reductase 1, encoded by (UTI89_C3036) or (UTI89_C2516) or (UTI89_C3035) or (UTI89_C2515) or (UTI89_C3155).
- dUDP + ATP → dUTP + ADP in the cytosol. nucleoside diphosphate kinase, encoded by UTI89_C2840.
- dUTP + H2O → H+ + dUMP + diphosphate in the cytosol. deoxyuridine 5'-triphosphate nucleotidohydrolase, encoded by UTI89_C4184.
- a 5,10-methylenetetrahydrofolate + dUMP → dTMP + a 7,8-dihydrofolate in the cytosol. ornithine cyclodeaminase, encoded by (UTI89_C3229) or (UTI89_C4433).
- ATP + dTMP → ADP + dTDP in the cytosol. putative thymidylate kinase, encoded by (UTI89_C1225) or (UTI89_C1168) or (UTI89_C1204) or (UTI89_C1224).
- dTDP + ATP → dTTP + ADP in the cytosol. nucleoside diphosphate kinase, encoded by UTI89_C2840.
- a 5,10-methylenetetrahydrofolate + dUMP → dTMP + a 7,8-dihydrofolate in the cytosol. thymidylate synthetase, encoded by (UTI89_C3229) or (UTI89_C4433).

Genes: UTI89_C3036, UTI89_C2516, UTI89_C3035, UTI89_C2515, UTI89_C3155, UTI89_C2840, UTI89_C1225, UTI89_C1168, UTI89_C1204, UTI89_C1224, UTI89_C4184, UTI89_C3343, UTI89_C3229, UTI89_C4433